Glycerolipid metabolism in Pseudomonas fulva 12-X
Subsystem of KBase model GCF_000213805.1, a genome-scale metabolic model of Pseudomonas fulva 12-X. It holds 3 reactions and 17 genes.
The model file names no subsystems; reactions are grouped by the subsystem or pathway that their identifiers have in BiGG, VMH, KEGG or MetaCyc, so a group may be only a fragment of its pathway.

1. ATP:glycerol 3-phosphotransferase (rxn00615_c0), EC 2.7.1.30
   ATP + Glycerol <=> ADP + H+ + Glycerol-3-phosphate  (cytosol)
   Genes: PSEFU_RS16135

2. Glycerol:NAD+ oxidoreductase (rxn00763_c0), EC 1.1.1.-, 1.1.1.1, 1.1.1.21
   NAD + Glycerol <=> NADH + H+ + D-Glyceraldehyde  (cytosol)
   Genes: PSEFU_RS07060 and PSEFU_RS00375 and PSEFU_RS19055 and PSEFU_RS11290 and PSEFU_RS13845 and PSEFU_RS21935 and PSEFU_RS19690

3. D-Glyceraldehyde:NAD+ oxidoreductase (rxn01286_c0), EC 1.2.1.3
   H2O + NAD + D-Glyceraldehyde => NADH + 2 H+ + Glycerate  (cytosol)
   Genes: PSEFU_RS05565 and PSEFU_RS10490 and PSEFU_RS00490 and PSEFU_RS11655 and PSEFU_RS05440 and PSEFU_RS03530 and PSEFU_RS07075 and PSEFU_RS10240 and PSEFU_RS11645